AGORA2 Staphylococcus aureus M0580, a genome-scale metabolic model of Staphylococcus aureus M0580: subsystems with one or two reactions

1. Salicylate hydroxylase (EC 1.14.13.1)
   1-Hydroxy-2-naphthoate + 2 proton + Nicotinamide adenine dinucleotide - reduced + O2 => 1,2-Naphthalenediol + Carbon dioxide + Water + Nicotinamide adenine dinucleotide  (cytosol)
   Genes: U1Y_RS11245
2. salicylate,NADH:oxygen oxidoreductase (1-hydroxylating, decarboxylating), EC 1.14.13.1
   proton + Nicotinamide adenine dinucleotide - reduced + O2 + Salicylic acid, o-Hydroxybenzoic acid => Catechol + Carbon dioxide + Water + Nicotinamide adenine dinucleotide  (cytosol)
   Genes: U1Y_RS11245
Subsystem: Polycyclic aromatic hydrocarbon degradation

1. 4-oxalocrotonate tautomerase, EC 5.3.2.6
   2-Hydroxymuconate <=> 4-Oxalocrotonate  (cytosol)
   Genes: U1Y_RS06280
Subsystem: Benzoate degradation

1. 4-Hydroxy-L-threonine synthase, EC 4.2.3.1
   Water + O-Phospho-4-hydroxy-L-threonine => 4-Hydroxy-L-threonine + hydrogenphosphate  (cytosol)
   Genes: U1Y_RS06120
2. Pyridoxine biosynthesis glutamine amidotransferase, EC 2.4.2.-
   Glyceraldehyde 3-phosphate + L-glutamine + D-ribulose 5-phosphate(2-) => L-glutamate + 3 Water + proton + hydrogenphosphate + Pyridoxal 5-phosphate  (cytosol)
   Genes: U1Y_RS15690 or U1Y_RS15685
Subsystem: Vitamin B6 metabolism

1. 4-Nitrophenyl phosphate phosphohydrolase, EC 3.1.3.1, 3.1.3.2, 3.1.3.41
   4-nitrophenyl phosphate(2-) + Water => proton + hydrogenphosphate + 4-Hydroxynitrobenzene, p-Nitrophenol  (cytosol)
   Genes: U1Y_RS12830
2. Acylamide aminohydrolase, EC 3.5.1.4
   Benzamide + Water => benzoate + Ammonium  (cytosol)
   Genes: U1Y_RS09905
Subsystem: Aminobenzoate degradation

1. D-arabino-3-Hexulose 6-phosphate formaldehyde-lyase, EC 4.1.2.43
   formaldehyde + D-ribulose 5-phosphate(2-) <=> D-arabino-6-Phospho-hex-3-ulose  (cytosol)
   Genes: U1Y_RS15940
2. 6-phospho-3-hexuloisomerase, EC 5.3.1.27
   D-arabino-6-Phospho-hex-3-ulose <=> D-Fructose 6-phosphate  (cytosol)
   Genes: U1Y_RS15945
Subsystem: Methane metabolism

1. Cytochrome Cbb3 oxidase (Ubiquinol), EC 1.10.3.10
   4 proton [cytosol] + 0.5 O2 [cytosol] + Ubiquinol-8 [cytosol] => Water [cytosol] + 4 proton [extracellular space] + Ubiquinone-8 [cytosol]
   Genes: 1158688.3.142_10.peg or 1158688.3.143_9.peg or 1158688.3.144_11.peg or 1158688.3.145_12.peg
2. Inorganic Diphosphatase, EC 3.6.1.1
   Water + Diphosphate => proton + 2 hydrogenphosphate  (cytosol)
   Genes: U1Y_RS09465
Subsystem: Oxidative phosphorylation

1. glutamyl-tRNA reductase, EC 1.2.1.70
   L-Glutamyl-tRNA(Glu) + proton + Nicotinamide adenine dinucleotide phosphate - reduced => L-Glutamate 1-semialdehyde + Nicotinamide adenine dinucleotide phosphate + tRNA (Glu)  (cytosol)
   Genes: U1Y_RS07770
2. Glutamyl-tRNA synthetase, EC 6.1.1.17
   ATP + L-glutamate + tRNA (Glu) => AMP + L-Glutamyl-tRNA(Glu) + Diphosphate  (cytosol)
   Genes: U1Y_RS15730
Subsystem: tRNA Charging

1. Carboxylic Acid Dissociation, EC 4.2.1.1
   Carbon dioxide + Water <=> proton + Bicarbonate  (cytosol)
Subsystem: Miscellaneous

1. Cystathionine Gamma-Lyase, EC 4.4.1.1
   Water + selenomethionine <=> 2-Oxobutanoate + Methaneselenol + Ammonium  (cytosol)
   Genes: 1158688.3.2253.peg
Subsystem: Selenoamino acid metabolism

1. isochorismatase, EC 3.3.2.1
   Water + Isochorismate => 2,3-Dihydro-2,3-dihydroxybenzoate + Pyruvate  (cytosol)
   Genes: U1Y_RS12920
Subsystem: Biosynthesis of siderophore group nonribosomal peptides

1. nitric oxide dioxygenase, EC 1.14.12.17
   Nicotinamide adenine dinucleotide - reduced + 2 Nitric oxide + 2 O2 => proton + Nicotinamide adenine dinucleotide + 2 Nitrate  (cytosol)
   Genes: 1158688.3.2057_88.peg
2. nitric oxide dioxygenase, EC 1.14.12.17
   Nicotinamide adenine dinucleotide phosphate - reduced + 2 Nitric oxide + 2 O2 => proton + Nicotinamide adenine dinucleotide phosphate + 2 Nitrate  (cytosol)
   Genes: 1158688.3.2057_88.peg
Subsystem: Nitrogen metabolism

1. RE1944, EC 2.3.1.65
   ATP + Lipoate <=> lipoyl-AMP(1-) + Diphosphate  (cytosol)
   Genes: U1Y_RS04625 or U1Y_RS14805
Subsystem: Lipoate metabolism

1. sulfite reductase (NADPH2), EC 1.8.1.2
   5 proton + 3 Nicotinamide adenine dinucleotide phosphate - reduced + Sulfite => 3 Water + Hydrogen sulfide + 3 Nicotinamide adenine dinucleotide phosphate  (cytosol)
   Genes: 1158688.3.1734_15.peg
2. Thioredoxin reductase (EC 1.8.1.9)
   proton + Nicotinamide adenine dinucleotide phosphate - reduced + Oxidized thioredoxin <=> Nicotinamide adenine dinucleotide phosphate + Reduced thioredoxin  (cytosol)
   Genes: U1Y_RS11580 or U1Y_RS06840 or U1Y_RS16885
Subsystem: Sulfur metabolism

1. Peptide-methionine thioredoxin-disulfide S-oxidoreductase
   Water + Peptide-L-methionine + Oxidized thioredoxin <=> Peptide-L-methionine (R)-S-oxide + Reduced thioredoxin  (cytosol)
   Genes: U1Y_RS06575
Subsystem: Others